GCF_009874205.1 (pascalaldo/bigg_models_data): Reactions with no subsystem
Organism: an organism or community that the file does not name
186 reactions and 7 genes.

- AMP + H2O -> IMP + Ammonia in the cytosol. AMP deaminase, encoded by CLOINNGCF_009874205_11925.
- ATP + Ammonia + UTP -> ADP + CTP + H+ + Phosphate in the cytosol. CTP synthase (NH3), encoded by CLOINNGCF_009874205_05545.
- 0.000223 10-Formyltetrahydrofolate + 0.513689 L-Alanine + 0.000223 S-Adenosyl-L-methionine + 0.295792 L-Arginine + 0.241055 L-Asparagine + 0.241055 L-Aspartate + 54.1248 ATP + 0.005205 Calcium + 0.005205 Chloride + 0.000576 CoA + 0.0001 Co2+ + 0.133508 CTP + 0.000709 Copper + 0.09158 L-Cysteine + 0.026166 DATP + 0.027017 DCTP + 0.027017 DGTP + 0.026166 DTTP + 0.000223 FAD + 0.006715 Fe2+ + 0.007808 Iron (Fe3+) + 0.26316 L-Glutamine + 0.26316 L-Glutamate + 0.612638 Glycine + 0.215096 GTP + 48.6015 H2O + 0.094738 L-Histidine + 0.290529 L-Isoleucine + 0.195193 Potassium + 0.450531 L-Leucine + 0.343161 L-Lysine + 0.153686 L-Methionine + 0.008675 Magnesium + 0.000223 5,10-Methylenetetrahydrofolate + 0.000691 Manganese + 0.0001 Menaquinol 8 + 0.001831 NAD+ + 0.000447 NADP+ + 0.185265 L-Phenylalanine + 0.221055 L-Proline + 0.000223 Pyridoxal 5'-phosphate + 0.000223 Riboflavin C17H20N4O6 + 0.215792 L-Serine + 0.004338 Sulfate + 0.000223 5,6,7,8-Tetrahydrofolate + 0.000223 Thiamine diphosphate + 0.253687 L-Threonine + 0.056843 L-Tryptophan + 0.137896 L-Tyrosine + 0.1 Undecaprenyl-diphospho-N-acetylmuramoyl-(N-acetylglucosamine)-L-ala-D-glu-meso-2,6-diaminopimeloyl-D-ala-D-ala + 0.144104 UTP + 0.423162 L-Valine + 0.000341 Zinc -> 53.95 ADP + 53.95 H+ + 53.9457 Phosphate + 0.773903 Diphosphate in the cytosol. Biomass reaction, no gene assigned.
- D-Galactose <-> Alpha D galactose in the cytosol. Aldose 1 epimerase, no gene assigned.
- Alpha D galactose + ATP -> ADP + Alpha-D-Galactose 1-phosphate + H+ in the cytosol. Galactokinase, encoded by CLOINNGCF_009874205_10450.
- ATP + L-Glutamate + Ammonia -> ADP + L-Glutamine + Phosphate in the cytosol. Glutamine synthetase, encoded by CLOINNGCF_009874205_04600.
- H+ + Bicarbonate <-> Carbonic acid in the cytosol. Carboxylic acid dissociation, spontaneous (no gene). MetaNetX MNXR138494.
- H+ + NADH + O2 -> Hydrogen peroxide + NAD+ in the cytosol. NADH oxidase (EC 1.6.3.1, 1.6.3.3), encoded by CLOINNGCF_009874205_16235 and CLOINNGCF_009874205_16240. Rhea 11264, 11265; KEGG R07171; MetaNetX MNXR102010.
- 2-Aminoethylphosphonate <-> in the extracellular space. EX_2ameph_e, no gene assigned.
- 2 Hydroxymethyl phenol <-> in the extracellular space. 2  Hydroxymethyl phenol exchange, no gene assigned.
- 2-Phosphoglycolate <-> in the extracellular space. 2 Phosphoglycolate exchange, no gene assigned.
- 4-Aminobutanoate <-> in the extracellular space. 4-Aminobutanoate exchange, no gene assigned.
- 4-Aminobutanal <-> in the extracellular space. Exchange of 4-ammoniobutanal, no gene assigned.
- 4-Hydroxy-benzyl alcohol <-> in the extracellular space. 4-Hydroxy-benzyl alcohol exchange, no gene assigned.
- 5-Methylthio-5-deoxy-D-ribulose 1-phosphate <-> in the extracellular space. EX_5mdru1p_e, no gene assigned.
- L-alanine-L-glutamate <-> in the extracellular space. L-alanine-L-glutamate exchange, no gene assigned.
- 3 Hydroxy 4Z decenic acid <-> in the extracellular space. R  3 Hydroxy 4Z decenic acid exchange, no gene assigned.
- 3 Hydroxydodecanoic acid <-> in the extracellular space. R  3 Hydroxydodecanoic acid exchange, no gene assigned.
- Acetoacetate <-> in the extracellular space. Acetoacetate exchange, no gene assigned.
- Acetaldehyde <-> in the extracellular space. Acetaldehyde exchange, no gene assigned.
- N-Acetyl-D-glucosamine <-> in the extracellular space. N-Acetyl-D-glucosamine exchange, no gene assigned.
- N-Acetyl-D-mannosamine <-> in the extracellular space. N-Acetyl-D-mannosamine exchange, no gene assigned.
- N-Acetylneuraminate <-> in the extracellular space. N-Acetylneuraminate exchange, no gene assigned.
- R Acetoin <-> in the extracellular space. EX actn R LPAREN e RPAREN, no gene assigned.
- Adenine <-> in the extracellular space. Adenine exchange, no gene assigned.
- Ala L asp L <-> in the extracellular space. Ala L asp L exchange, no gene assigned.
- Ala L glu L <-> in the extracellular space. Ala L glu L exchange, no gene assigned.
- Ala-L-Thr-L <-> in the extracellular space. EX_ala_L_thr__L_e, no gene assigned.
- D-Alanine <-> in the extracellular space. D-Alanine exchange, no gene assigned.
- L-Alanine <-> in the extracellular space. L-Alanine exchange, no gene assigned.
- Ala-Gln <-> in the extracellular space. Ala-gln exchange, no gene assigned.
- Ala-His <-> in the extracellular space. Ala-His exchange, no gene assigned.
- Ala-Leu <-> in the extracellular space. Ala-leu exchange, no gene assigned.
- D-Alanyl-D-alanine <-> in the extracellular space. D-Alanyl-D-alanine exchange, no gene assigned.
- L-alanylglycine <-> in the extracellular space. L-alanylglycine exchange, no gene assigned.
- N-Acetyl-D-glucosamine(anhydrous)N-Acetylmuramic acid <-> in the extracellular space. N-Acetyl-D-glucosamine(anhydrous)N-Acetylmuramic acid exchange, no gene assigned.
- L-Arabinose <-> in the extracellular space. L-Arabinose exchange, no gene assigned.
- Arbutin <-> in the extracellular space. Arbutin exchange, no gene assigned.
- L-Arginine <-> in the extracellular space. L-Arginine exchange, no gene assigned.
- L-Ascorbate <-> in the extracellular space. L-Ascorbate exchange, no gene assigned.
- L-Asparagine <-> in the extracellular space. L-Asparagine exchange, no gene assigned.
- D-Aspartate <-> in the extracellular space. D-Aspartate exchange, no gene assigned.
- L-Aspartate <-> in the extracellular space. L-Aspartate exchange, no gene assigned.
- Beta alanylL alanine <-> in the extracellular space. Beta alanyl L alanine exchange, no gene assigned.
- Beta alanyl beta alanine <-> in the extracellular space. Beta alanyl beta alanine exchange, no gene assigned.
- Beta alanylL glycine <-> in the extracellular space. Beta alanyl L glycine exchange, no gene assigned.
- Beta alanylL leucine <-> in the extracellular space. Beta alanyl L leucine exchange, no gene assigned.
- Beta Alaninamide <-> in the extracellular space. Beta Alaninamide exchange, no gene assigned.
- Biotin <-> in the extracellular space. Biotin exchange, no gene assigned.
- Benzoate <-> in the extracellular space. Benzoate exchange, no gene assigned.
- Calcium <-> in the extracellular space. Calcium exchange (EC 3.6.3.8), no gene assigned.
- L-Carnosine <-> in the extracellular space. Exchange reaction for carnosine, no gene assigned.
- Cellobiose <-> in the extracellular space. Cellobiose exchange, no gene assigned.
- Cys Gly <-> in the extracellular space. Cys-Gly exchange, no gene assigned.
- Methanethiol <-> in the extracellular space. EX ch4s LPAREN e RPAREN, no gene assigned.
- Choline <-> in the extracellular space. Choline exchange, no gene assigned.
- Choline sulfate <-> in the extracellular space. EX chols LPAREN e RPAREN, no gene assigned.
- Citrate <-> in the extracellular space. Citrate exchange, no gene assigned.
- Chloride <-> in the extracellular space. Chloride exchange, no gene assigned.
- CO2 <-> in the extracellular space. CO2 exchange, no gene assigned.
- Carbon monoxide <-> in the extracellular space. EX co LPAREN e RPAREN, no gene assigned.
- Co2+ <-> in the extracellular space. Co2+ exchange, no gene assigned.
- Copper <-> in the extracellular space. Cu2+ exchange, no gene assigned.
- L-Cysteine <-> in the extracellular space. L-Cysteine exchange, no gene assigned.
- 2,3-dihydroxybenzoate <-> in the extracellular space. EX_d23hb_e, no gene assigned.
- Diacetylchitobiose <-> in the extracellular space. EX_dachi_e, no gene assigned.
- Deoxyribose <-> in the extracellular space. Deoxy D Ribose exchange, no gene assigned.
- FAD <-> in the extracellular space. Exchange of Flavin adenine dinucleotide oxidized, no gene assigned.
- Fe2+ <-> in the extracellular space. Fe2+ exchange, no gene assigned.
- Iron (Fe3+) <-> in the extracellular space. Fe3+ exchange, no gene assigned.
- Ferrypyoverdine P putida KT2440 specific <-> in the extracellular space. Ferrypyoverdine  P putida KT2440 specific  exchange, no gene assigned.
- FMN C17H19N4O9P <-> in the extracellular space. FMN exchange, no gene assigned.
- Folate <-> in the extracellular space. EX fol LPAREN e RPAREN, no gene assigned.
- D-Fructose <-> in the extracellular space. D-Fructose exchange, no gene assigned.
- L-fuculose <-> in the extracellular space. EX_fuc_e, no gene assigned.
- Beta D-Galactose <-> in the extracellular space. Beta D-Galactose exchange, no gene assigned.
- D-Galactose <-> in the extracellular space. D-Galactose exchange, no gene assigned.
- D Galactosamine C6H13NO5 <-> in the extracellular space. D Galactosamine exchange, no gene assigned.
- Galactitol <-> in the extracellular space. Galactitol exchange, no gene assigned.
- D-Glucosamine <-> in the extracellular space. D-Glucosamine exchange, no gene assigned.
- D-Glucose <-> in the extracellular space. D-Glucose exchange, no gene assigned.
- Alpha D-glucose <-> in the extracellular space. EX_glc__aD_e, no gene assigned.
- L-Glutamine <-> in the extracellular space. L-Glutamine exchange, no gene assigned.
- L-Glutamate <-> in the extracellular space. L-Glutamate exchange, no gene assigned.
- Gly asn L <-> in the extracellular space. Gly asn L exchange, no gene assigned.
- Gly asp L <-> in the extracellular space. Gly asp L exchange, no gene assigned.
- Gly-Cys <-> in the extracellular space. Gly-cys exchange, no gene assigned.
- Glycine <-> in the extracellular space. Glycine exchange, no gene assigned.
- Gly-Gln <-> in the extracellular space. EX_gly_gln_e, no gene assigned.
- Gly glu L <-> in the extracellular space. Gly glu L exchange, no gene assigned.
- Gly-Leu <-> in the extracellular space. EX_gly_leu_e, no gene assigned.
- Gly-Met <-> in the extracellular space. Gly-met exchange, no gene assigned.
- Gly-Phe <-> in the extracellular space. Gly-Phe exchange, no gene assigned.
- Gly pro L C7H12N2O3 <-> in the extracellular space. Gly pro L exchange, no gene assigned.
- Gly-Tyr <-> in the extracellular space. Gly-tyr exchange, no gene assigned.
- Glycine betaine <-> in the extracellular space. Glycine betaine exchange, no gene assigned.
- Glycerol 3-phosphate <-> in the extracellular space. Glycerol 3-phosphate exchange, no gene assigned.
- Glycolate <-> in the extracellular space. Glycolate exchange, no gene assigned.
- Glycine-glycine-glutamine tripeptide <-> in the extracellular space. EX_glyglygln_e, no gene assigned.
- Reduced glutathione <-> in the extracellular space. Reduced glutathione exchange, no gene assigned.
- Guanine <-> in the extracellular space. Guanine exchange, no gene assigned.
- Hydrogen <-> in the extracellular space. H2 exchange, no gene assigned.
- H2O <-> in the extracellular space. H2O exchange, no gene assigned.
- Hydrogen sulfide <-> in the extracellular space. Hydrogen sulfide exchange, no gene assigned.
- H+ <-> in the extracellular space. H+ exchange, no gene assigned.
- Hydroxylamine <-> in the extracellular space. EX_ham_e, no gene assigned.
- L-Histidine <-> in the extracellular space. L-Histidine exchange, no gene assigned.
- Hydroquinone <-> in the extracellular space. Hydroquinone exchange, no gene assigned.
- Hypoxanthine <-> in the extracellular space. Hypoxanthine exchange, no gene assigned.
- L-Isoleucine <-> in the extracellular space. L-Isoleucine exchange, no gene assigned.
- Myo-Inositol <-> in the extracellular space. Myo-Inositol exchange, no gene assigned.
- Iron bound extracellular staphyloferrin A <-> in the extracellular space. EX_istfrnA_e, no gene assigned.
- Iron bound extracellular staphyloferrin B <-> in the extracellular space. EX_istfrnB_e, no gene assigned.
- Potassium <-> in the extracellular space. K+ exchange, no gene assigned.
- L-Lactate <-> in the extracellular space. L-Lactate exchange, no gene assigned.
- Lactose <-> in the extracellular space. Lactose exchange, no gene assigned.
- L-Leucine <-> in the extracellular space. L-Leucine exchange, no gene assigned.
- L-Lysine <-> in the extracellular space. L-Lysine exchange, no gene assigned.
- Lysine-glutamine-glycine tripeptide <-> in the extracellular space. EX_lysglugly_e, no gene assigned.
- Alpha Methyl D glucoside <-> in the extracellular space. Alpha Methyl D glucoside exchange, no gene assigned.
- L-Malate <-> in the extracellular space. L-Malate exchange, no gene assigned.
- Maltose <-> in the extracellular space. Maltose exchange, no gene assigned.
- Maltoheptaose <-> in the extracellular space. EX malthp LPAREN e RPAREN, no gene assigned.
- Maltohexaose <-> in the extracellular space. Maltohexaose exchange, no gene assigned.
- Maltotriose <-> in the extracellular space. Maltotriose exchange, no gene assigned.
- D-Mannose <-> in the extracellular space. D-Mannose exchange, no gene assigned.
- 2(alpha-D-Mannosyl)-D-glycerate <-> in the extracellular space. 2(alpha-D-Mannosyl)-D-glycerate exchange, no gene assigned.
- Beta Methylglucoside <-> in the extracellular space. Beta Methylglucoside exchange, no gene assigned.
- Methanol <-> in the extracellular space. Methanol exchange, no gene assigned.
- Met L ala L C8H16N2O3S <-> in the extracellular space. Met L ala L exchange, no gene assigned.
- D-Methionine <-> in the extracellular space. D-Methionine exchange, no gene assigned.
- L-Methionine <-> in the extracellular space. L-Methionine exchange, no gene assigned.
- L Methionine S oxide <-> in the extracellular space. L Methionine S oxide exchange, no gene assigned.
- L-methionine-R-sulfoxide <-> in the extracellular space. L-methionine-R-sulfoxide exchange, no gene assigned.
- L-Methionine Sulfoxide <-> in the extracellular space. L-Methionine S-oxide exchange, no gene assigned.
- Magnesium <-> in the extracellular space. Mg exchange, no gene assigned.
- Manganese <-> in the extracellular space. Mn2+ exchange, no gene assigned.
- D-Mannitol <-> in the extracellular space. D-Mannitol exchange, no gene assigned.
- (2R,4S)-2-methyl-2,3,3,4-tetrahydroxytetrahydrofuran <-> in the extracellular space. (2R,4S)-2-methyl-2,3,3,4-tetrahydroxytetrahydrofuran exchange, no gene assigned.
- Ammonium <-> in the extracellular space. Ammonia exchange, no gene assigned.
- Nitrate <-> in the extracellular space. Nitrate exchange, no gene assigned.
- O2 <-> in the extracellular space. O2 exchange, no gene assigned.
- L-Phenylalanine <-> in the extracellular space. L-Phenylalanine exchange, no gene assigned.
- Protoheme <-> in the extracellular space. Protoheme exchange, no gene assigned.
- Phosphate <-> in the extracellular space. Phosphate exchange, no gene assigned.
- (R)-Pantothenate <-> in the extracellular space. (R)-Pantothenate exchange, no gene assigned.
- Propanoyl phosphate <-> in the extracellular space. Propanoyl phosphate exchange, no gene assigned.
- Phosphonate <-> in the extracellular space. EX_ppat_e, no gene assigned.
- L-Proline <-> in the extracellular space. L-Proline exchange, no gene assigned.
- L-Prolinylglycine <-> in the extracellular space. L-Prolinylglycine exchange, no gene assigned.
- Proline-histidine-glutamine tripeptide <-> in the extracellular space. EX_prohisglu_e, no gene assigned.
- Putrescine <-> in the extracellular space. Putrescine exchange, no gene assigned.
- Pyoverdine P putida specific <-> in the extracellular space. Pyoverdine  P putida specific  exchange, no gene assigned.
- Raffinose <-> in the extracellular space. Raffinose exchange, no gene assigned.
- D-Ribose <-> in the extracellular space. D-Ribose exchange, no gene assigned.
- Riboflavin C17H20N4O6 <-> in the extracellular space. Riboflavin exchange, no gene assigned.
- Sulfur <-> in the extracellular space. EX s LPAREN e RPAREN, no gene assigned.
- Salicin <-> in the extracellular space. Salicin exchange, no gene assigned.
- D-Sorbitol <-> in the extracellular space. D-Sorbitol exchange, no gene assigned.
- Selenate <-> in the extracellular space. Selenate exchange, no gene assigned.
- D-Serine <-> in the extracellular space. D-Serine exchange, no gene assigned.
- L-Serine <-> in the extracellular space. L-Serine exchange, no gene assigned.
- Serine-glutamine-glycine tripeptide <-> in the extracellular space. EX_serglugly_e, no gene assigned.
- Selenite <-> in the extracellular space. Selenite exchange, no gene assigned.
- Sulfate <-> in the extracellular space. Sulfate exchange, no gene assigned.
- Spermidine <-> in the extracellular space. Spermidine exchange, no gene assigned.
- Staphyloferrin A <-> in the extracellular space. EX_stfrnA_e, no gene assigned.
- Staphyloferrin B <-> in the extracellular space. EX_stfrnB_e, no gene assigned.
- Sucrose <-> in the extracellular space. Sucrose exchange, no gene assigned.
- Sulfoacetate <-> in the extracellular space. Sulfoacetate exchange, no gene assigned.
- L-tartrate <-> in the extracellular space. L-tartrate exchange, no gene assigned.
- Tagatose <-> in the extracellular space. EX_tgt_e, no gene assigned.
- L-Threonine <-> in the extracellular space. L-Threonine exchange, no gene assigned.
- Thymine <-> in the extracellular space. Thymine exchange, no gene assigned.
- Trehalose <-> in the extracellular space. Trehalose exchange, no gene assigned.
- L-Tryptophan <-> in the extracellular space. L-Tryptophan exchange, no gene assigned.
- L-Tyrosine <-> in the extracellular space. L-Tyrosine exchange, no gene assigned.
- Uracil <-> in the extracellular space. Uracil exchange, no gene assigned.
- Urea <-> in the extracellular space. Urea exchange, no gene assigned.
- L-Valine <-> in the extracellular space. L-Valine exchange, no gene assigned.
- Xanthine <-> in the extracellular space. Xanthine exchange, no gene assigned.
- D-Xylose <-> in the extracellular space. D-Xylose exchange, no gene assigned.
- Zinc <-> in the extracellular space. Zinc exchange, no gene assigned.
- 2-(alpha-Hydroxyethyl)thiamine diphosphate + 2-Oxobutanoate -> (S)-2-Aceto-2-hydroxybutanoate + H+ + Thiamine diphosphate in the cytosol. 2-aceto-2-hydroxybutanoate synthase, encoded by CLOINNGCF_009874205_15780.
- 2 H+ + Pyruvate + Thiamine diphosphate -> 2-(alpha-Hydroxyethyl)thiamine diphosphate + CO2 in the cytosol. Pyruvate acetaldehydetransferase (decarboxylating), encoded by CLOINNGCF_009874205_15780.
- 2-(alpha-Hydroxyethyl)thiamine diphosphate + Pyruvate -> (S)-2-Acetolactate + H+ + Thiamine diphosphate in the cytosol. Acetolactate synthase, encoded by CLOINNGCF_009874205_15780.